Pathway: Glycine, serine and threonine metabolism - Canis lupus dingo (dingo)
KEGG pathway clud00260
Organism: Canis lupus dingo (dingo) (Eukaryotes > Animals > Mammals > Carnivora)
The steps and any description are KEGG's general ones. This genome's genes are matched to them by orthology.
Class: Metabolism > Amino acid metabolism

Serine is derived from 3-phospho-D-glycerate, an intermediate of glycolysis, and glycine is derived from serine. Threonine is an essential amino acid, which animals cannot synthesize. In bacteria and plants, threonine is derived from aspartate.

[Serine biosynthesis, glycerate-3P => serine (module M00020, complete in this genome)]
1. 3-Phospho-D-glycerate <=> 3-Phosphonooxypyruvate. 3-Phospho-D-glycerate + NAD+ <=> 3-Phosphonooxypyruvate + NADH + H+ (R01513, EC 1.1.1.95). Catalysed by D-3-phosphoglycerate dehydrogenase / 2-oxoglutarate reductase: 112664089, 112664099, 112664106.
2. 3-Phosphonooxypyruvate <=> O-Phospho-L-serine. O-Phospho-L-serine + 2-Oxoglutarate <=> 3-Phosphonooxypyruvate + L-Glutamate (R04173, EC 2.6.1.52). Catalysed by phosphoserine aminotransferase: 112644681.
3. O-Phospho-L-serine => L-Serine. O-Phospho-L-serine + H2O <=> L-Serine + Orthophosphate (R00582, EC 3.1.3.3). Catalysed by phosphoserine phosphatase: PSPH (112646076).

[Betaine biosynthesis, choline => betaine (module M00555, complete in this genome)]
1. Choline => Betaine aldehyde. Choline + Acceptor <=> Betaine aldehyde + Reduced acceptor (R01025, EC 1.1.99.1). Catalysed by choline dehydrogenase: CHDH (112665921).
2. Betaine aldehyde => Betaine. Betaine aldehyde + NAD+ + H2O <=> Betaine + NADH + 2 H+ (R02565, EC 1.2.1.8). Catalysed by aldehyde dehydrogenase family 7 member A1: ALDH7A1 (112649908). Alternatively: Betaine aldehyde + NADP+ + H2O <=> Betaine + NADPH + 2 H+ (R02566, EC 1.2.1.8). Catalysed by aldehyde dehydrogenase family 7 member A1: ALDH7A1.

[Glycine cleavage system (module M00621, complete in this genome)]
1. Glycine + Lipoylprotein <=> [Protein]-S8-aminomethyldihydrolipoyllysine + CO2 (R03425, EC 1.4.4.2). Catalysed by glycine cleavage system P protein (glycine dehydrogenase): GLDC (112649862).
2. [Protein]-S8-aminomethyldihydrolipoyllysine + Tetrahydrofolate <=> Dihydrolipoylprotein + 5,10-Methylenetetrahydrofolate + Ammonia (R04125, EC 2.1.2.10). Catalysed by glycine cleavage system T protein (aminomethyltransferase): 112667393, AMT (112665781).
3. Dihydrolipoylprotein => Lipoylprotein. Dihydrolipoylprotein + NAD+ <=> Lipoylprotein + NADH + H+ (R03815, EC 1.8.1.4). Catalysed by dihydrolipoyl dehydrogenase: DLD (112661300).
4. From the substrate of step 2: Glycine + Tetrahydrofolate => Ammonia + 5,10-Methylenetetrahydrofolate. Glycine + Tetrahydrofolate + NAD+ <=> 5,10-Methylenetetrahydrofolate + Ammonia + CO2 + NADH + H+ (R01221, EC 1.4.1.27). Catalysed by glycine cleavage system P protein (glycine dehydrogenase): GLDC; dihydrolipoyl dehydrogenase: DLD; glycine cleavage system T protein (aminomethyltransferase): 112667393, AMT; glycine cleavage system H protein: GCSH (112646709).

[Betaine metabolism, animals, betaine => glycine (module M00974, complete in this genome)]
1. Betaine => N,N-Dimethylglycine. Betaine + L-Homocysteine <=> N,N-Dimethylglycine + L-Methionine (R02821, EC 2.1.1.5). Catalysed by betaine-homocysteine S-methyltransferase: BHMT (112653426).
2. N,N-Dimethylglycine => Sarcosine. N,N-Dimethylglycine + Tetrahydrofolate + Electron-transferring flavoprotein <=> Sarcosine + 5,10-Methylenetetrahydrofolate + Reduced electron-transferring flavoprotein (R01565, EC 1.5.8.4). Catalysed by dimethylglycine dehydrogenase: DMGDH (112653283).
3. Sarcosine => Glycine. Sarcosine + Tetrahydrofolate + Electron-transferring flavoprotein <=> Glycine + 5,10-Methylenetetrahydrofolate + Reduced electron-transferring flavoprotein (R00611, EC 1.5.8.3). Catalysed by sarcosine dehydrogenase: SARDH (112677395).

[Cysteine biosynthesis, homocysteine + serine => cysteine (module M00338, complete in this genome)]
1. L-Serine + L-Homocysteine => L-Cystathionine. L-Serine + L-Homocysteine <=> L-Cystathionine + H2O (R01290, EC 4.2.1.22). Catalysed by cystathionine beta-synthase: CBS (112651104).
2. L-Cystathionine <=> L-Cysteine. L-Cystathionine + H2O <=> L-Cysteine + Ammonia + 2-Oxobutanoate (R01001, EC 4.4.1.1). Catalysed by cystathionine gamma-lyase: CTH (112641069).

[Creatine pathway (module M00047, complete in this genome)]
1. L-Arginine => Guanidinoacetate. L-Arginine + Glycine <=> L-Ornithine + Guanidinoacetate (R00565, EC 2.1.4.1). Catalysed by glycine amidinotransferase: GATM (112675997).
2. Guanidinoacetate => Creatine. S-Adenosyl-L-methionine + Guanidinoacetate <=> S-Adenosyl-L-homocysteine + Creatine (R01883, EC 2.1.1.2). Catalysed by guanidinoacetate N-methyltransferase: GAMT (112666184).
3. Creatine => Phosphocreatine. ATP + Creatine <=> ADP + Phosphocreatine (R01881, EC 2.7.3.2). Catalysed by creatine kinase: CKMT2 (112653856), 112654294, CKB (112657194), 112676043; creatine kinase M-type: CKM (112645308).
4. Phosphocreatine => Creatinine. Phosphocreatine <=> Creatinine + Orthophosphate (R07420). Non-enzymatic.

[Further reactions]
  Sarcosine => Glycine. Sarcosine + H2O + Oxygen <=> Glycine + Formaldehyde + Hydrogen peroxide (R00610, EC 1.5.3.1). Catalysed by sarcosine oxidase / L-pipecolate oxidase: PIPOX (112677643).
  Glycine <=> L-Serine. 5,10-Methylenetetrahydrofolate + Glycine + H2O <=> Tetrahydrofolate + L-Serine (R00945, EC 2.1.2.1). Catalysed by glycine hydroxymethyltransferase: SHMT2 (112677986), SHMT1 (112647265).
  L-Serine => Pyruvate. L-Serine <=> Pyruvate + Ammonia (R00220, EC 4.3.1.17, 4.3.1.19). Catalysed by L-serine/L-threonine ammonia-lyase: SDS (112676596), SDSL (112676597).
  L-Threonine <=> Glycine. L-Threonine <=> Glycine + Acetaldehyde (R00751, EC 4.1.2.48). Catalysed by threonine aldolase: 112672872.
  Glycine => Glyoxylate. Glycine + H2O + Oxygen <=> Glyoxylate + Ammonia + Hydrogen peroxide (R00366, EC 1.4.3.3). Catalysed by D-amino-acid oxidase: DAO (112676720).
  Glycine <=> Sarcosine. S-Adenosyl-L-methionine + Glycine <=> S-Adenosyl-L-homocysteine + Sarcosine (R00367, EC 2.1.1.20). Catalysed by glycine N-methyltransferase: GNMT (112641604).
  Glycine <=> L-2-Amino-3-oxobutanoic acid. Acetyl-CoA + Glycine <=> CoA + L-2-Amino-3-oxobutanoic acid (R00371, EC 2.3.1.29). Catalysed by glycine C-acetyltransferase: GCAT (112668292).
  Aminoacetone => Methylglyoxal. Aminoacetone + H2O + Oxygen <=> Methylglyoxal + Ammonia + Hydrogen peroxide (R02529, EC 1.4.3.21, 1.4.3.4). Catalysed by monoamine oxidase: MAOB (112673161), MAOA (112673162); primary-amine oxidase: 125752077, AOC2 (112655649), 112655648.
  Glycine <=> Glyoxylate. Glycine + 2-Oxoglutarate <=> Glyoxylate + L-Glutamate (R00372, EC 2.6.1.44). Catalysed by alanine-glyoxylate transaminase / (R)-3-amino-2-methylpropionate-pyruvate transaminase: AGXT2 (112652638); alanine-glyoxylate transaminase / serine-glyoxylate transaminase / serine-pyruvate transaminase: AGXT (112670025).
  Glycine => 5-Aminolevulinate. Succinyl-CoA + Glycine <=> 5-Aminolevulinate + CoA + CO2 (R00830, EC 2.3.1.37). Catalysed by 5-aminolevulinate synthase: ALAS2 (112673052), ALAS1 (112665874).
  Glycine <=> L-Allothreonine. L-Allothreonine <=> Glycine + Acetaldehyde (R06171, EC 4.1.2.48). Catalysed by threonine aldolase: 112672872.
  L-Threonine => 2-Oxobutanoate. L-Threonine <=> 2-Oxobutanoate + Ammonia (R00996, EC 4.3.1.19). Catalysed by L-serine/L-threonine ammonia-lyase: SDS, SDSL.
  L-Threonine => L-2-Amino-3-oxobutanoic acid. L-Threonine + NAD+ <=> L-2-Amino-3-oxobutanoic acid + NADH + H+ (R01465, EC 1.1.1.103). Catalysed by threonine 3-dehydrogenase: 112669652.
  L-Serine <=> Hydroxypyruvate. L-Serine + Pyruvate <=> Hydroxypyruvate + L-Alanine (R00585, EC 2.6.1.51). Catalysed by alanine-glyoxylate transaminase / serine-glyoxylate transaminase / serine-pyruvate transaminase: AGXT.
  L-Serine <=> Glycine. L-Serine + Glyoxylate <=> Hydroxypyruvate + Glycine (R00588, EC 2.6.1.45). Catalysed by alanine-glyoxylate transaminase / serine-glyoxylate transaminase / serine-pyruvate transaminase: AGXT.
  L-Serine <=> D-Serine (R00589, EC 5.1.1.18). Catalysed by serine racemase: SRR (112677551).
  L-Serine => L-Cysteine. L-Serine + Hydrogen sulfide <=> L-Cysteine + H2O (R00891, EC 4.2.1.22). Catalysed by cystathionine beta-synthase: CBS.
  D-Glycerate <=> Hydroxypyruvate. D-Glycerate + NAD+ <=> Hydroxypyruvate + NADH + H+ (R01388, EC 1.1.1.81). Catalysed by glyoxylate/hydroxypyruvate reductase: GRHPR (112650245).
  D-Glycerate <=> Hydroxypyruvate. D-Glycerate + NADP+ <=> Hydroxypyruvate + NADPH + H+ (R01392, EC 1.1.1.79, 1.1.1.81). Catalysed by glyoxylate/hydroxypyruvate reductase: GRHPR.
  2-Phospho-D-glycerate <=> 3-Phospho-D-glycerate (R01518, EC 5.4.2.11). Catalysed by 2,3-bisphosphoglycerate-dependent phosphoglycerate mutase: PGAM1 (112672135), PGAM2 (112650593); bisphosphoglycerate/phosphoglycerate mutase: BPGM (112670467).

[Compounds on the reference map, across all species]
CO2; Ammonia; Pyruvate; Glycine; Glyoxylate; L-Aspartate; L-Serine; L-Tryptophan; L-Cysteine; Tetrahydrofolate; 2-Oxobutanoate; Choline; 5,10-Methylenetetrahydrofolate; Hydroxypyruvate; L-Threonine; 3-Phospho-D-glycerate; Sarcosine; D-Glycerate; L-Homoserine; Creatine; 5-Aminolevulinate; L-Aspartate 4-semialdehyde; Methylglyoxal; Betaine aldehyde; Guanidinoacetate; 2-Phospho-D-glycerate; Betaine; D-Serine; 1,3-Diaminopropane; O-Phospho-L-serine; N,N-Dimethylglycine; O-Phospho-L-homoserine; [Protein]-S8-aminomethyldihydrolipoyllysine; Aminoacetone; Lipoylprotein; L-Cystathionine; Phosphatidylserine; Dihydrolipoylprotein; 4-Phospho-L-aspartate; (R)-1-Aminopropan-2-ol; 3-Phosphonooxypyruvate; L-2,4-Diaminobutanoate; L-2-Amino-3-oxobutanoic acid; L-Allothreonine; Ectoine; N(gamma)-Acetyldiaminobutyrate; 5-Hydroxyectoine; N(alpha)-Acetyl-L-2,4-diaminobutyrate

[Modules complete in this genome]
  Serine biosynthesis, glycerate-3P => serine (M00020)
  Cysteine biosynthesis, homocysteine + serine => cysteine (M00338)
  Creatine pathway (M00047)
  Betaine biosynthesis, choline => betaine (M00555)
  Glycine cleavage system (M00621)
  Betaine metabolism, animals, betaine => glycine (M00974)

[Related pathways]
  Glycolysis / Gluconeogenesis; Citrate cycle (TCA cycle); Purine metabolism; Alanine, aspartate and glutamate metabolism; Cysteine and methionine metabolism; Valine, leucine and isoleucine biosynthesis; Arginine and proline metabolism; D-Amino acid metabolism; Glycerophospholipid metabolism; Sphingolipid metabolism; Pyruvate metabolism; Glyoxylate and dicarboxylate metabolism; Propanoate metabolism; Porphyrin metabolism; Sulfur metabolism
